Fischerella-sp-NIES-3754 (paromita98/RECONSTRUCTION-OF-GENOME-SCALE-METABOLIC-MODEL): L-alanine degradation II (to D-lactate)
Organism: an organism or community that the file does not name
3 reactions.

reaction | equation | compartment | EC | gene rule | PMID
rxn00500_c0: (R)-Lactate:NAD+ oxidoreductase | NAD + D-Lactate <-> H+ + Pyruvate + NADH | cytosol | 1.1.1.28 | - | -
rxn00191_c0: L-Alanine:2-oxoglutarate aminotransferase | 2-Oxoglutarate + L-Alanine <-> Pyruvate + L-Glutamate | cytosol | 2.6.1.2 | - | -
rxn00182_c0: L-Glutamate:NAD+ oxidoreductase (deaminating) | H2O + NAD + L-Glutamate <-> H+ + NH3 + NADH + 2-Oxoglutarate | cytosol | 1.4.1.2 | - | -